Limonene and pinene degradation in Gloeobacter violaceus (strain PCC 7421)
Subsystem of Path2Models BMID000000141633, a genome-scale metabolic model of Gloeobacter violaceus (strain PCC 7421). It holds 3 reactions and 7 genes.
The model assigns no subsystems; reactions are grouped by the KEGG pathway of their KEGG reaction, so a group may be only a fragment of its pathway. Arrows are two-way because the pipeline did not curate directions.

1. alpha-Pinene dehydrogenase (MNXR60106_i), EC 1.14.-.-
   H2O + Myrtenol + an oxidized electron acceptor <=> AH2 + dioxygen + alpha-pinene  (intracellular)
   Genes: gll1922 or gll1935 or gll1942 or gll3063 or gll3064

2. alpha-Pinene monooxygenase (MNXR60109_i), EC 1.14.-.-
   H2O + pinocarveol <=> 2 H(+) + dioxygen + alpha-pinene + 2 e(-)  (intracellular)
   Genes: gll1922 or gll1935 or gll1942 or gll3063 or gll3064

3. Aldehyde:NAD+ oxidoreductase (MNXR4546_i), EC 1.2.1.3
   H2O + perillyl aldehyde + NAD(+) <=> 2 H(+) + NADH(2-) + perillate  (intracellular)
   Genes: gll1504 or glr3848

Genes: gll1922, gll1935, gll1942, gll3063, gll3064, gll1504, glr3848